alpha-Linolenic acid metabolism in Francisella tularensis subsp. holarctica (strain LVS)
Subsystem of Path2Models BMID000000140228, a genome-scale metabolic model of Francisella tularensis subsp. holarctica (strain LVS). It holds 3 reactions and 1 gene.
The model assigns no subsystems; reactions are grouped by the KEGG pathway of their KEGG reaction, so a group may be only a fragment of its pathway. Arrows are two-way because the pipeline did not curate directions.

1. R07899 (MNXR17658_i), EC 2.3.1.16
   CoA + OPC4-3-ketoacyl-CoA ⇌ acetyl-CoA(4-) + jasmonoyl-CoA  (intracellular)
   Genes: FTL_0583

2. R07895 (MNXR17654_i), EC 2.3.1.16
   CoA + OPC6-3-ketoacyl-CoA ⇌ acetyl-CoA(4-) + OPC4-CoA  (intracellular)
   Genes: FTL_0583

3. R07891 (MNXR17650_i), EC 2.3.1.16
   CoA + OPC8-3-ketoacyl-CoA ⇌ acetyl-CoA(4-) + OPC6-CoA  (intracellular)
   Genes: FTL_0583